A KEGG organism pathway
Organism: Chlamydia pneumoniae AR39 (Prokaryotes > Bacteria > Chlamydiota > Chlamydia)
Genes are placed on KEGG's reference pathway by orthology. The organism may not use every step.

## Reaction sequence 1
(1) L-Glutamate <=> L-Glutamyl-tRNA(Glu). tRNA(Glu) + L-Glutamate + ATP <=> L-Glutamyl-tRNA(Glu) + Diphosphate + AMP (R05578, EC 6.1.1.17). Catalysed by glutamyl-tRNA synthetase: CP_0190.
(2) L-Glutamyl-tRNA(Glu) <=> (S)-4-Amino-5-oxopentanoate. L-Glutamyl-tRNA(Glu) + NADPH + H+ <=> (S)-4-Amino-5-oxopentanoate + tRNA(Glu) + NADP+ (R04109, EC 1.2.1.70). Catalysed by glutamyl-tRNA reductase: CP_0032.
(3) (S)-4-Amino-5-oxopentanoate <=> 5-Aminolevulinate. 5-Aminolevulinate <=> (S)-4-Amino-5-oxopentanoate (R02272, EC 5.4.3.8). Catalysed by glutamate-1-semialdehyde 2,1-aminomutase: CP_0634.
(4) 5-Aminolevulinate <=> Porphobilinogen. 2 5-Aminolevulinate <=> Porphobilinogen + 2 H2O (R00036, EC 4.2.1.24). Catalysed by porphobilinogen synthase: CP_0001.
(5) Porphobilinogen <=> Hydroxymethylbilane. 4 Porphobilinogen + H2O <=> Hydroxymethylbilane + 4 Ammonia (R00084, EC 2.5.1.61). Catalysed by hydroxymethylbilane synthase: CP_0723.
(6) Hydroxymethylbilane <=> Uroporphyrinogen III. Hydroxymethylbilane <=> Uroporphyrinogen III + H2O (R03165, EC 4.2.1.75). Catalysed by uroporphyrinogen-III synthase: CP_0231.
(7) Uroporphyrinogen III <=> Coproporphyrinogen III. Uroporphyrinogen III <=> Coproporphyrinogen III + 4 CO2 (R03197, EC 4.1.1.37). Catalysed by uroporphyrinogen decarboxylase: CP_0976.
(8) Coproporphyrinogen III <=> Protoporphyrinogen IX. Coproporphyrinogen III + 2 S-Adenosyl-L-methionine <=> Protoporphyrinogen IX + 2 CO2 + 2 L-Methionine + 2 5'-Deoxyadenosine (R06895, EC 1.3.98.3). Catalysed by oxygen-independent coproporphyrinogen III oxidase: CP_0977.
(9) Protoporphyrinogen IX <=> Protoporphyrin. Protoporphyrinogen IX + 3 Oxygen <=> Protoporphyrin + 3 Hydrogen peroxide (R03222, EC 1.3.3.4). Catalysed by protoporphyrinogen/coproporphyrinogen III oxidase: CP_0978.
(10) Protoporphyrin <=> Heme. Protoporphyrin + Fe2+ <=> Heme + 2 H+ (R00310, EC 4.98.1.1). Catalysed by protoporphyrin/coproporphyrin ferrochelatase: CP_0144.

## Reaction sequence 2
(1) Phosphoenolpyruvate + D-Erythrose 4-phosphate <=> 2-Dehydro-3-deoxy-D-arabino-heptonate 7-phosphate. Phosphoenolpyruvate + D-Erythrose 4-phosphate + H2O <=> 2-Dehydro-3-deoxy-D-arabino-heptonate 7-phosphate + Orthophosphate (R01826, EC 2.5.1.54). Catalysed by 3-deoxy-7-phosphoheptulonate synthase: CP_0270.
(2) 2-Dehydro-3-deoxy-D-arabino-heptonate 7-phosphate <=> 3-Dehydroquinate. 2-Dehydro-3-deoxy-D-arabino-heptonate 7-phosphate <=> 3-Dehydroquinate + Orthophosphate (R03083, EC 4.2.3.4). Catalysed by 3-dehydroquinate synthase: CP_0816.
(3) 3-Dehydroquinate <=> 3-Dehydroshikimate. 3-Dehydroquinate <=> 3-Dehydroshikimate + H2O (R03084, EC 4.2.1.10). Catalysed by 3-dehydroquinate dehydratase / shikimate dehydrogenase: CP_0817.
(4) 3-Dehydroshikimate <=> Shikimate. Shikimate + NADP+ <=> 3-Dehydroshikimate + NADPH + H+ (R02413, EC 1.1.1.25). Catalysed by 3-dehydroquinate dehydratase / shikimate dehydrogenase: CP_0817.
(5) Shikimate <=> Shikimate 3-phosphate. ATP + Shikimate <=> ADP + Shikimate 3-phosphate (R02412, EC 2.7.1.71). Catalysed by shikimate kinase: CP_0814.
(6) Shikimate 3-phosphate <=> 5-O-(1-Carboxyvinyl)-3-phosphoshikimate. Phosphoenolpyruvate + Shikimate 3-phosphate <=> Orthophosphate + 5-O-(1-Carboxyvinyl)-3-phosphoshikimate (R03460, EC 2.5.1.19). Catalysed by 3-phosphoshikimate 1-carboxyvinyltransferase: CP_0813.
(7) 5-O-(1-Carboxyvinyl)-3-phosphoshikimate <=> Chorismate. 5-O-(1-Carboxyvinyl)-3-phosphoshikimate <=> Chorismate + Orthophosphate (R01714, EC 4.2.3.5). Catalysed by chorismate synthase: CP_0815.

## Reaction sequence 3 (genes listed for only part of it)
(1) GTP <=> 2,5-Diamino-6-(5-phospho-D-ribosylamino)pyrimidin-4(3H)-one. GTP + 4 H2O <=> Formate + 2,5-Diamino-6-(5-phospho-D-ribosylamino)pyrimidin-4(3H)-one + 2 Orthophosphate (R00425, EC 3.5.4.25). Catalysed by 3,4-dihydroxy 2-butanone 4-phosphate synthase / GTP cyclohydrolase II: CP_0997.
(2) 2,5-Diamino-6-(5-phospho-D-ribosylamino)pyrimidin-4(3H)-one <=> 5-Amino-6-(5'-phosphoribosylamino)uracil. 2,5-Diamino-6-(5-phospho-D-ribosylamino)pyrimidin-4(3H)-one + H2O <=> 5-Amino-6-(5'-phosphoribosylamino)uracil + Ammonia (R03459, EC 3.5.4.26). Catalysed by diaminohydroxyphosphoribosylaminopyrimidine deaminase / 5-amino-6-(5-phosphoribosylamino)uracil reductase: CP_0998.
(3) 5-Amino-6-(5'-phosphoribosylamino)uracil <=> 5-Amino-6-(5'-phospho-D-ribitylamino)uracil. 5-Amino-6-(5'-phospho-D-ribitylamino)uracil + NADP+ <=> 5-Amino-6-(5'-phosphoribosylamino)uracil + NADPH + H+ (R03458, EC 1.1.1.193). Catalysed by diaminohydroxyphosphoribosylaminopyrimidine deaminase / 5-amino-6-(5-phosphoribosylamino)uracil reductase: CP_0998.
(4) 5-Amino-6-(5'-phospho-D-ribitylamino)uracil <=> 5-Amino-6-(1-D-ribitylamino)uracil. Reaction R07280. No gene is listed for this step.
(5) New starting compound: D-Ribulose 5-phosphate <=> L-3,4-Dihydroxybutan-2-one 4-phosphate. D-Ribulose 5-phosphate <=> L-3,4-Dihydroxybutan-2-one 4-phosphate + Formate (R07281, EC 4.1.99.12). Catalysed by 3,4-dihydroxy 2-butanone 4-phosphate synthase / GTP cyclohydrolase II: CP_0997.
(6) 5-Amino-6-(1-D-ribitylamino)uracil + L-3,4-Dihydroxybutan-2-one 4-phosphate <=> 6,7-Dimethyl-8-(D-ribityl)lumazine. 5-Amino-6-(1-D-ribitylamino)uracil + L-3,4-Dihydroxybutan-2-one 4-phosphate <=> 6,7-Dimethyl-8-(D-ribityl)lumazine + 2 H2O + Orthophosphate (R04457, EC 2.5.1.78). Catalysed by 6,7-dimethyl-8-ribityllumazine synthase: CP_0996.
(7) 6,7-Dimethyl-8-(D-ribityl)lumazine <=> Riboflavin. 2 6,7-Dimethyl-8-(D-ribityl)lumazine <=> Riboflavin + 5-Amino-6-(1-D-ribitylamino)uracil (R00066, EC 2.5.1.9). Catalysed by riboflavin synthase: CP_0220.
(8) Riboflavin <=> FMN. ATP + Riboflavin <=> ADP + FMN (R00549, EC 2.7.1.26). Catalysed by riboflavin kinase / FMN adenylyltransferase: CP_0437.
(9) FMN <=> FAD. ATP + FMN <=> Diphosphate + FAD (R00161, EC 2.7.7.2). Catalysed by riboflavin kinase / FMN adenylyltransferase: CP_0437.

## Reaction sequence 4 (genes listed for only part of it)
(1) L-Aspartate <=> 4-Phospho-L-aspartate. ATP + L-Aspartate <=> ADP + 4-Phospho-L-aspartate (R00480, EC 2.7.2.4). Catalysed by aspartate kinase: CP_0803.
(2) 4-Phospho-L-aspartate <=> L-Aspartate 4-semialdehyde. L-Aspartate 4-semialdehyde + Orthophosphate + NADP+ <=> 4-Phospho-L-aspartate + NADPH + H+ (R02291, EC 1.2.1.11). Catalysed by aspartate-semialdehyde dehydrogenase: CP_0804.
(3) L-Aspartate 4-semialdehyde <=> (2S,4S)-4-Hydroxy-2,3,4,5-tetrahydrodipicolinate. L-Aspartate 4-semialdehyde + Pyruvate <=> (2S,4S)-4-Hydroxy-2,3,4,5-tetrahydrodipicolinate + H2O (R10147, EC 4.3.3.7). Catalysed by 4-hydroxy-tetrahydrodipicolinate synthase: CP_0802.
(4) (2S,4S)-4-Hydroxy-2,3,4,5-tetrahydrodipicolinate <=> 2,3,4,5-Tetrahydrodipicolinate. 2,3,4,5-Tetrahydrodipicolinate + NAD+ + H2O <=> (2S,4S)-4-Hydroxy-2,3,4,5-tetrahydrodipicolinate + NADH + H+ (R04198, EC 1.17.1.8). Catalysed by 4-hydroxy-tetrahydrodipicolinate reductase: CP_0805. Alternatively: 2,3,4,5-Tetrahydrodipicolinate + NADP+ + H2O <=> (2S,4S)-4-Hydroxy-2,3,4,5-tetrahydrodipicolinate + NADPH + H+ (R04199, EC 1.17.1.8). Catalysed by 4-hydroxy-tetrahydrodipicolinate reductase: CP_0805.
(5) 2,3,4,5-Tetrahydrodipicolinate <=> LL-2,6-Diaminoheptanedioate. LL-2,6-Diaminoheptanedioate + 2-Oxoglutarate <=> 2,3,4,5-Tetrahydrodipicolinate + L-Glutamate + H2O (R07613, EC 2.6.1.83). Catalysed by LL-diaminopimelate aminotransferase: CP_0259.
(6) LL-2,6-Diaminoheptanedioate <=> meso-2,6-Diaminoheptanedioate (R02735, EC 5.1.1.7). Catalysed by diaminopimelate epimerase: CP_0234.
(7) meso-2,6-Diaminoheptanedioate <=> L-Lysine. Reaction R00451. No gene is listed for this step.

## Reaction sequence 5 (genes listed for only part of it)
(1) D-Glyceraldehyde 3-phosphate + Pyruvate <=> 1-Deoxy-D-xylulose 5-phosphate. Pyruvate + D-Glyceraldehyde 3-phosphate <=> 1-Deoxy-D-xylulose 5-phosphate + CO2 (R05636, EC 2.2.1.7). Catalysed by 1-deoxy-D-xylulose-5-phosphate synthase: CP_0790.
(2) 1-Deoxy-D-xylulose 5-phosphate <=> 2-C-Methyl-D-erythritol 4-phosphate. 2-C-Methyl-D-erythritol 4-phosphate + NADP+ <=> 1-Deoxy-D-xylulose 5-phosphate + NADPH + H+ (R05688, EC 1.1.1.267). Catalysed by 1-deoxy-D-xylulose-5-phosphate reductoisomerase: CP_0415.
(3) 2-C-Methyl-D-erythritol 4-phosphate <=> 4-(Cytidine 5'-diphospho)-2-C-methyl-D-erythritol. 2-C-Methyl-D-erythritol 4-phosphate + CTP <=> 4-(Cytidine 5'-diphospho)-2-C-methyl-D-erythritol + Diphosphate (R05633, EC 2.7.7.60). Catalysed by 2-C-methyl-D-erythritol 4-phosphate cytidylyltransferase: CP_0169.
(4) 4-(Cytidine 5'-diphospho)-2-C-methyl-D-erythritol <=> 2-Phospho-4-(cytidine 5'-diphospho)-2-C-methyl-D-erythritol. Reaction R05634. No gene is listed for this step.
(5) 2-Phospho-4-(cytidine 5'-diphospho)-2-C-methyl-D-erythritol <=> 2-C-Methyl-D-erythritol 2,4-cyclodiphosphate. 2-Phospho-4-(cytidine 5'-diphospho)-2-C-methyl-D-erythritol <=> 2-C-Methyl-D-erythritol 2,4-cyclodiphosphate + CMP (R05637, EC 4.6.1.12). Catalysed by 2-C-methyl-D-erythritol 2,4-cyclodiphosphate synthase: CP_0205.
(6) 2-C-Methyl-D-erythritol 2,4-cyclodiphosphate <=> 1-Hydroxy-2-methyl-2-butenyl 4-diphosphate. 2-C-Methyl-D-erythritol 2,4-cyclodiphosphate + 2 Reduced ferredoxin <=> 1-Hydroxy-2-methyl-2-butenyl 4-diphosphate + H2O + 2 Oxidized ferredoxin (R08689, EC 1.17.7.1). Catalysed by (E)-4-hydroxy-3-methylbut-2-enyl-diphosphate synthase: CP_0383. Alternatively: 1-Hydroxy-2-methyl-2-butenyl 4-diphosphate + H2O + Oxidized flavodoxin <=> 2-C-Methyl-D-erythritol 2,4-cyclodiphosphate + Reduced flavodoxin (R10859, EC 1.17.7.3). Catalysed by (E)-4-hydroxy-3-methylbut-2-enyl-diphosphate synthase: CP_0383.
(7) 1-Hydroxy-2-methyl-2-butenyl 4-diphosphate <=> Isopentenyl diphosphate. 1-Hydroxy-2-methyl-2-butenyl 4-diphosphate + 2 Reduced ferredoxin + 2 H+ <=> Isopentenyl diphosphate + 2 Oxidized ferredoxin + H2O (R05884, EC 1.17.7.4). Catalysed by 4-hydroxy-3-methylbut-2-en-1-yl diphosphate reductase: CP_0836.
(8) Isopentenyl diphosphate <=> Dimethylallyl diphosphate. Reaction R01123. No gene is listed for this step.

## Reaction sequence 6 (genes listed for only part of it)
(1) D-Glucose 1-phosphate <=> ADP-glucose. ATP + D-Glucose 1-phosphate <=> Diphosphate + ADP-glucose (R00948, EC 2.7.7.27). Catalysed by glucose-1-phosphate adenylyltransferase: CP_0140.
(2) ADP-glucose <=> Amylose. ADP-glucose + Amylose <=> ADP + Amylose (R02421, EC 2.4.1.21). Catalysed by starch synthase: CP_0911.
(3) Amylose <=> Starch (R02110, EC 2.4.1.18). Catalysed by 1,4-alpha-glucan branching enzyme: CP_0279.
(4) Starch <=> Maltodextrin. Starch + n H2O <=> (n+1) Maltodextrin (R11261, EC 3.2.1.68). Catalysed by isoamylase: CP_0367.
(5) Maltodextrin <=> 1-alpha-D-[(1->4)-alpha-D-Glucosyl](n-1)-alpha-D-glucopyranoside. Reaction R01824. No gene is listed for this step.
(6) 1-alpha-D-[(1->4)-alpha-D-Glucosyl](n-1)-alpha-D-glucopyranoside <=> alpha,alpha-Trehalose. Reaction R11256. No gene is listed for this step.

## Reaction sequence 7
(1) Dimethylallyl diphosphate + Isopentenyl diphosphate <=> Geranyl diphosphate. Dimethylallyl diphosphate + Isopentenyl diphosphate <=> Diphosphate + Geranyl diphosphate (R01658, EC 2.5.1.1). Catalysed by geranylgeranyl diphosphate synthase, type II: CP_1125.
(2) Geranyl diphosphate + Isopentenyl diphosphate <=> trans,trans-Farnesyl diphosphate. Geranyl diphosphate + Isopentenyl diphosphate <=> Diphosphate + trans,trans-Farnesyl diphosphate (R02003, EC 2.5.1.10). Catalysed by geranylgeranyl diphosphate synthase, type II: CP_1125.
(3) trans,trans-Farnesyl diphosphate + Isopentenyl diphosphate <=> Geranylgeranyl diphosphate. trans,trans-Farnesyl diphosphate + Isopentenyl diphosphate <=> Diphosphate + Geranylgeranyl diphosphate (R02061, EC 2.5.1.29). Catalysed by geranylgeranyl diphosphate synthase, type II: CP_1125.

## Further reactions
- trans-Anhydromevalonate 5-phosphate <=> Isopentenyl phosphate. trans-Anhydromevalonate 5-phosphate <=> Isopentenyl phosphate + CO2 (R12895, EC 4.1.1.126). Catalysed by flavin prenyltransferase: CP_0497.
- Glycine <=> L-Serine. 5,10-Methylenetetrahydrofolate + Glycine + H2O <=> Tetrahydrofolate + L-Serine (R00945, EC 2.1.2.1). Catalysed by glycine hydroxymethyltransferase: CP_0232.
- Glycine <=> Ammonia. Glycine + Tetrahydrofolate + NAD+ <=> 5,10-Methylenetetrahydrofolate + Ammonia + CO2 + NADH + H+ (R01221, EC 1.4.1.27). Catalysed by dihydrolipoyl dehydrogenase: CP_1037; glycine cleavage system H protein: CP_0320.
- Demethylmenaquinol <=> Menaquinol. Demethylmenaquinol + S-Adenosyl-L-methionine <=> Menaquinol + S-Adenosyl-L-homocysteine (R09736, EC 2.1.1.163). Catalysed by demethylmenaquinone methyltransferase / 2-methoxy-6-polyprenyl-1,4-benzoquinol methylase: CP_0238.
- 4-Hydroxybenzoate + all-trans-Polyprenyl diphosphate <=> 4-Hydroxy-3-polyprenylbenzoate. all-trans-Polyprenyl diphosphate + 4-Hydroxybenzoate <=> 4-Hydroxy-3-polyprenylbenzoate + Diphosphate (R05000, EC 2.5.1.39). Catalysed by 4-hydroxybenzoate polyprenyltransferase: CP_0496.
- 4-Hydroxy-3-polyprenylbenzoate <=> 2-Polyprenylphenol. 2-Polyprenylphenol + CO2 <=> 4-Hydroxy-3-polyprenylbenzoate (R04985, EC 4.1.1.98). Catalysed by flavin prenyltransferase: CP_0497.
- 2-Methoxy-6-all-trans-polyprenyl-1,4-benzoquinol <=> 5-Methoxy-2-methyl-3-(all-trans-polyprenyl)benzene-1,4-diol. S-Adenosyl-L-methionine + 2-Methoxy-6-all-trans-polyprenyl-1,4-benzoquinol <=> S-Adenosyl-L-homocysteine + 5-Methoxy-2-methyl-3-(all-trans-polyprenyl)benzene-1,4-diol (R09737, EC 2.1.1.201). Catalysed by demethylmenaquinone methyltransferase / 2-methoxy-6-polyprenyl-1,4-benzoquinol methylase: CP_0238.
- D-Mannose 6-phosphate <=> D-Mannose 1-phosphate (R01818, EC 5.4.2.8). Catalysed by phosphomannomutase: CP_0719.
- Anthraniloyl-CoA <=> 2-Methylquinolin-4-ol. Anthraniloyl-CoA + 2 Malonyl-CoA <=> 2-Methylquinolin-4-ol + 3 CO2 + 3 CoA (R12049, EC 2.3.1.-). Catalysed by acyl carrier protein: CP_0463.
- (S)-Malate <=> Oxaloacetate. (S)-Malate + NAD+ <=> Oxaloacetate + NADH + H+ (R00342, EC 1.1.1.37). Catalysed by malate dehydrogenase: CP_0824.
- Phenylpyruvate <=> L-Phenylalanine. L-Phenylalanine + 2-Oxoglutarate <=> Phenylpyruvate + L-Glutamate (R00694, EC 2.6.1.1). Catalysed by aspartate aminotransferase: CP_0005.
- trans,trans-Farnesyl diphosphate <=> di-trans,poly-cis-Undecaprenyl diphosphate. trans,trans-Farnesyl diphosphate + 8 Isopentenyl diphosphate <=> di-trans,poly-cis-Undecaprenyl diphosphate + 8 Diphosphate (R06447, EC 2.5.1.31). Catalysed by undecaprenyl diphosphate synthase: CP_0183.
- Acyl-carrier protein + Malonyl-CoA <=> Malonyl-[acyl-carrier protein]. Malonyl-CoA + Acyl-carrier protein <=> CoA + Malonyl-[acyl-carrier protein] (R01626, EC 2.3.1.39). Catalysed by [acyl-carrier-protein] S-malonyltransferase: CP_0461.
- Acetyl-CoA <=> Malonyl-CoA. ATP + Acetyl-CoA + HCO3- <=> ADP + Orthophosphate + Malonyl-CoA (R00742, EC 6.4.1.2). Catalysed by acetyl-CoA carboxylase, biotin carboxylase subunit: CP_0586; acetyl-CoA carboxylase carboxyl transferase subunit alpha: CP_0340; acetyl-CoA carboxylase carboxyl transferase subunit beta: CP_0717; acetyl-CoA carboxylase biotin carboxyl carrier protein: CP_0585.
- Malonyl-CoA <=> Dodecanoyl-[acyl-carrier protein]. Malonyl-CoA + Acetyl-CoA <=> Dodecanoyl-[acyl-carrier protein] (R11671). Catalysed by 3-oxoacyl-[acyl-carrier protein] reductase: CP_0462; enoyl-[acyl-carrier protein] reductase I: CP_0349; [acyl-carrier-protein] S-malonyltransferase: CP_0461.
- L-Aspartate <=> Oxaloacetate. L-Aspartate + 2-Oxoglutarate <=> Oxaloacetate + L-Glutamate (R00355, EC 2.6.1.1). Catalysed by aspartate aminotransferase: CP_0005.
- Pyruvate <=> Phosphoenolpyruvate. ATP + Pyruvate <=> ADP + Phosphoenolpyruvate (R00200, EC 2.7.1.40). Catalysed by pyruvate kinase: CP_0677.
- Pyruvate <=> Acetyl-CoA. Pyruvate + CoA + NAD+ <=> Acetyl-CoA + CO2 + NADH + H+ (R00209, EC 1.2.1.104). Catalysed by pyruvate dehydrogenase E1 component subunit alpha: CP_0454; pyruvate dehydrogenase E1 component subunit beta: CP_0453; dihydrolipoyl dehydrogenase: CP_1037; pyruvate dehydrogenase E2 component (dihydrolipoyllysine-residue acetyltransferase): CP_0452.
- Oxaloacetate <=> Phosphoenolpyruvate. GTP + Oxaloacetate <=> GDP + Phosphoenolpyruvate + CO2 (R00431, EC 4.1.1.32). Catalysed by phosphoenolpyruvate carboxykinase (GTP): CP_1018.
- Oxaloacetate <=> Phosphoenolpyruvate. ITP + Oxaloacetate <=> IDP + Phosphoenolpyruvate + CO2 (R00726, EC 4.1.1.32). Catalysed by phosphoenolpyruvate carboxykinase (GTP): CP_1018.
- 4-Coumarate <=> 4-Hydroxystyrene. 4-Coumarate <=> 4-Hydroxystyrene + CO2 (R02952, EC 4.1.1.102). Catalysed by flavin prenyltransferase: CP_0497.
- L-Tyrosine <=> 3-(4-Hydroxyphenyl)pyruvate. L-Tyrosine + 2-Oxoglutarate <=> 3-(4-Hydroxyphenyl)pyruvate + L-Glutamate (R00734, EC 2.6.1.1). Catalysed by aspartate aminotransferase: CP_0005.
- Dimethylallyl diphosphate <=> tRNA containing 6-isopentenyladenosine. Dimethylallyl diphosphate + tRNA adenine <=> Diphosphate + tRNA containing 6-isopentenyladenosine (R01122, EC 2.5.1.75). Catalysed by tRNA dimethylallyltransferase: CP_0956.
- Dimethylallyl diphosphate <=> 1-Hydroxy-2-methyl-2-butenyl 4-diphosphate. Dimethylallyl diphosphate + 2 Oxidized ferredoxin + H2O <=> 1-Hydroxy-2-methyl-2-butenyl 4-diphosphate + 2 Reduced ferredoxin + 2 H+ (R08210, EC 1.17.7.4). Catalysed by 4-hydroxy-3-methylbut-2-en-1-yl diphosphate reductase: CP_0836.
- 3-[(1-Carboxyvinyl)oxy]benzoate <=> 6-Amino-6-deoxyfutalosine. S-Adenosyl-L-methionine + 3-[(1-Carboxyvinyl)oxy]benzoate + H2O <=> 6-Amino-6-deoxyfutalosine + L-Methionine + HCO3- (R10667, EC 2.5.1.120). Catalysed by aminodeoxyfutalosine synthase: CP_0240.
- Dehypoxanthine futalosine <=> Cyclic dehypoxanthine futalosine. Dehypoxanthine futalosine + S-Adenosyl-L-methionine <=> Cyclic dehypoxanthine futalosine + 5'-Deoxyadenosine + L-Methionine (R08588, EC 1.21.98.1). Catalysed by cyclic dehypoxanthinyl futalosine synthase: CP_0955.
- L-Valine <=> 3-Methyl-2-oxobutanoic acid. L-Valine + H2O + NAD+ <=> 3-Methyl-2-oxobutanoic acid + Ammonia + NADH + H+ (R01434, EC 1.4.1.9). Catalysed by leucine dehydrogenase: CP_0947.
- L-Isoleucine <=> (S)-3-Methyl-2-oxopentanoic acid. L-Isoleucine + NAD+ + H2O <=> (S)-3-Methyl-2-oxopentanoic acid + Ammonia + NADH + H+ (R02196, EC 1.4.1.9). Catalysed by leucine dehydrogenase: CP_0947.
- 2-Oxoglutarate <=> Succinyl-CoA. 2-Oxoglutarate + CoA + NAD+ <=> Succinyl-CoA + CO2 + NADH + H+ (R08549, EC 1.2.1.105). Catalysed by 2-oxoglutarate dehydrogenase E1 component: CP_0378; dihydrolipoyl dehydrogenase: CP_1037; 2-oxoglutarate dehydrogenase E2 component (dihydrolipoamide succinyltransferase): CP_0225, CP_0379.
- Uroporphyrinogen I <=> Coproporphyrinogen I. Uroporphyrinogen I <=> Coproporphyrinogen I + 4 CO2 (R04972, EC 4.1.1.37). Catalysed by uroporphyrinogen decarboxylase: CP_0976.
- Coproporphyrinogen III <=> Coproporphyrin III. Coproporphyrinogen III + 3 Oxygen <=> Coproporphyrin III + 3 Hydrogen peroxide (R04178, EC 1.3.3.15). Catalysed by protoporphyrinogen/coproporphyrinogen III oxidase: CP_0978.
- 3-Phospho-D-glycerate <=> 3-Phospho-D-glyceroyl phosphate. ATP + 3-Phospho-D-glycerate <=> ADP + 3-Phospho-D-glyceroyl phosphate (R01512, EC 2.7.2.3). Catalysed by phosphoglycerate kinase: CP_0068.
- L-Homocysteine <=> L-Methionine. 5-Methyltetrahydropteroyltri-L-glutamate + L-Homocysteine <=> Tetrahydropteroyltri-L-glutamate + L-Methionine (R04405, EC 2.1.1.14). Catalysed by 5-methyltetrahydropteroyltriglutamate--homocysteine methyltransferase: CP_0305.
- 2-Phospho-D-glycerate <=> Phosphoenolpyruvate. 2-Phospho-D-glycerate <=> Phosphoenolpyruvate + H2O (R00658, EC 4.2.1.11). Catalysed by enolase 1/2/3: CP_1071.
- 2-Phospho-D-glycerate <=> 3-Phospho-D-glycerate (R01518, EC 5.4.2.11). Catalysed by 2,3-bisphosphoglycerate-dependent phosphoglycerate mutase: CP_1006.
- CDP-diacylglycerol <=> Phosphatidylserine. CDP-diacylglycerol + L-Serine <=> CMP + Phosphatidylserine (R01800, EC 2.7.8.8). Catalysed by CDP-diacylglycerol---serine O-phosphatidyltransferase: CP_0873.
- Phosphatidylserine <=> Phosphatidylethanolamine. Phosphatidylserine <=> Phosphatidylethanolamine + CO2 (R02055, EC 4.1.1.65). Catalysed by phosphatidylserine decarboxylase: CP_1030.
- Phosphatidate <=> CDP-diacylglycerol. CTP + Phosphatidate <=> Diphosphate + CDP-diacylglycerol (R01799, EC 2.7.7.41). Catalysed by phosphatidate cytidylyltransferase: CP_0182.
- Phosphatidate <=> 1-Acyl-sn-glycerol 3-phosphate. Phosphatidate + CoA <=> 1-Acyl-sn-glycerol 3-phosphate + Acyl-CoA (R02241, EC 2.3.1.51). Catalysed by 1-acyl-sn-glycerol-3-phosphate acyltransferase: CP_0180, CP_0945.
- ADP <=> ATP. ATP + NDP <=> ADP + Nucleoside triphosphate (R00331, EC 2.7.4.6). Catalysed by nucleoside-diphosphate kinase: CP_0128.
- sn-Glycerol 3-phosphate <=> Glycerone phosphate. sn-Glycerol 3-phosphate + NAD+ <=> Glycerone phosphate + NADH + H+ (R00842, EC 1.1.1.94). Catalysed by glycerol-3-phosphate dehydrogenase (NAD(P)+): CP_1014.
- sn-Glycerol 3-phosphate <=> Glycerone phosphate. sn-Glycerol 3-phosphate + NADP+ <=> Glycerone phosphate + NADPH + H+ (R00844, EC 1.1.1.94). Catalysed by glycerol-3-phosphate dehydrogenase (NAD(P)+): CP_1014.
- D-Ribulose 5-phosphate <=> D-Xylulose 5-phosphate (R01529, EC 5.1.3.1). Catalysed by ribulose-phosphate 3-epimerase: CP_0583.
- 2-Polyprenyl-6-methoxy-1,4-benzoquinone <=> 2-Polyprenyl-3-methyl-6-methoxy-1,4-benzoquinone. 2-Polyprenyl-6-methoxy-1,4-benzoquinone + S-Adenosyl-L-methionine <=> 2-Polyprenyl-3-methyl-6-methoxy-1,4-benzoquinone + S-Adenosyl-L-homocysteine (R08774). Catalysed by demethylmenaquinone methyltransferase / 2-methoxy-6-polyprenyl-1,4-benzoquinol methylase: CP_0238.
- D-Fructose 6-phosphate <=> D-Fructose 1,6-bisphosphate. ATP + D-Fructose 6-phosphate <=> ADP + D-Fructose 1,6-bisphosphate (R00756, EC 2.7.1.11). Catalysed by 6-phosphofructokinase 1: CP_0559.
- D-Fructose 1,6-bisphosphate <=> Glycerone phosphate + D-Glyceraldehyde 3-phosphate (R01068, EC 4.1.2.13). Catalysed by fructose-bisphosphate aldolase, class I: CP_0477.
- D-Glyceraldehyde 3-phosphate <=> Glycerone phosphate (R01015, EC 5.3.1.1). Catalysed by triosephosphate isomerase (TIM): CP_0786.
- D-Glyceraldehyde 3-phosphate <=> 3-Phospho-D-glyceroyl phosphate. D-Glyceraldehyde 3-phosphate + Orthophosphate + NAD+ <=> 3-Phospho-D-glyceroyl phosphate + NADH + H+ (R01061, EC 1.2.1.12). Catalysed by glyceraldehyde 3-phosphate dehydrogenase (phosphorylating): CP_0123.
- D-Glyceraldehyde 3-phosphate + D-Fructose 6-phosphate <=> D-Erythrose 4-phosphate + D-Xylulose 5-phosphate. D-Fructose 6-phosphate + D-Glyceraldehyde 3-phosphate <=> D-Erythrose 4-phosphate + D-Xylulose 5-phosphate (R01067, EC 2.2.1.1). Catalysed by transketolase: CP_0973.
- D-Glyceraldehyde 3-phosphate + Sedoheptulose 7-phosphate <=> D-Xylulose 5-phosphate + D-Ribose 5-phosphate. Sedoheptulose 7-phosphate + D-Glyceraldehyde 3-phosphate <=> D-Ribose 5-phosphate + D-Xylulose 5-phosphate (R01641, EC 2.2.1.1). Catalysed by transketolase: CP_0973.
- D-Ribose 5-phosphate <=> D-Ribulose 5-phosphate (R01056, EC 5.3.1.6). Catalysed by ribose 5-phosphate isomerase A: CP_0631.
- D-Glyceraldehyde 3-phosphate + Sedoheptulose 7-phosphate <=> D-Erythrose 4-phosphate + D-Fructose 6-phosphate. Sedoheptulose 7-phosphate + D-Glyceraldehyde 3-phosphate <=> D-Erythrose 4-phosphate + D-Fructose 6-phosphate (R08575, EC 2.2.1.2). Catalysed by transaldolase: CP_0692.
- D-Fructose 6-phosphate <=> D-Fructose 1,6-bisphosphate. Diphosphate + D-Fructose 6-phosphate <=> Orthophosphate + D-Fructose 1,6-bisphosphate (R00764, EC 2.7.1.90). Catalysed by diphosphate-dependent phosphofructokinase: CP_0611.
- 2-Oxoadipate <=> Glutaryl-CoA. 2-Oxoadipate + CoA + NAD+ <=> Glutaryl-CoA + CO2 + NADH + H+ (R01933, EC 1.2.1.-). Catalysed by dihydrolipoyl dehydrogenase: CP_1037; 2-oxoglutarate dehydrogenase E2 component (dihydrolipoamide succinyltransferase): CP_0225, CP_0379.
- L-Arginine <=> Agmatine. L-Arginine <=> Agmatine + CO2 (R00566, EC 4.1.1.19). Catalysed by arginine decarboxylase: CP_0820.
- (S)-Malate <=> Fumarate. (S)-Malate <=> Fumarate + H2O (R01082, EC 4.2.1.2). Catalysed by fumarate hydratase, class II: CP_0840.
- alpha-D-Glucose 6-phosphate <=> beta-D-Glucose 6-phosphate (R02739, EC 5.3.1.9). Catalysed by glucose-6-phosphate isomerase: CP_0827.
- beta-D-Glucose 6-phosphate <=> D-Glucono-1,5-lactone 6-phosphate. beta-D-Glucose 6-phosphate + NADP+ <=> D-Glucono-1,5-lactone 6-phosphate + NADPH + H+ (R02736, EC 1.1.1.363, 1.1.1.49). Catalysed by glucose-6-phosphate 1-dehydrogenase: CP_0524.
- D-Glucono-1,5-lactone 6-phosphate <=> 6-Phospho-D-gluconate. D-Glucono-1,5-lactone 6-phosphate + H2O <=> 6-Phospho-D-gluconate (R02035, EC 3.1.1.31). Catalysed by 6-phosphogluconolactonase: CP_0523.
- 6-Phospho-D-gluconate <=> D-Ribulose 5-phosphate. 6-Phospho-D-gluconate + NADP+ <=> D-Ribulose 5-phosphate + CO2 + NADPH + H+ (R01528, EC 1.1.1.44). Catalysed by 6-phosphogluconate dehydrogenase: CP_0398.
- 6-Phospho-D-gluconate <=> D-Ribulose 5-phosphate. 6-Phospho-D-gluconate + NAD+ <=> D-Ribulose 5-phosphate + CO2 + NADH + H+ (R10221, EC 1.1.1.343). Catalysed by 6-phosphogluconate dehydrogenase: CP_0398.
- beta-D-Glucose 6-phosphate <=> D-Glucono-1,5-lactone 6-phosphate. beta-D-Glucose 6-phosphate + NAD+ <=> D-Glucono-1,5-lactone 6-phosphate + NADH + H+ (R10907, EC 1.1.1.363). Catalysed by glucose-6-phosphate 1-dehydrogenase: CP_0524.
- alpha-D-Glucose 6-phosphate <=> beta-D-Fructose 6-phosphate (R02740, EC 5.3.1.9). Catalysed by glucose-6-phosphate isomerase: CP_0827.
- alpha-D-Glucose 6-phosphate <=> D-Fructose 6-phosphate (R13199, EC 5.3.1.9). Catalysed by glucose-6-phosphate isomerase: CP_0827.
- D-Glucose 6-phosphate <=> D-Fructose 6-phosphate (R00771, EC 5.3.1.9). Catalysed by glucose-6-phosphate isomerase: CP_0827.
- Starch <=> D-Glucose 1-phosphate. Starch + Orthophosphate <=> Amylose + D-Glucose 1-phosphate (R02111, EC 2.4.1.1). Catalysed by glycogen phosphorylase: CP_0451; 4-alpha-glucanotransferase: CP_0431.
- Succinate <=> Succinyl-CoA. ATP + Succinate + CoA <=> ADP + Orthophosphate + Succinyl-CoA (R00405, EC 6.2.1.5). Catalysed by succinyl-CoA synthetase alpha subunit: CP_0885; succinyl-CoA synthetase beta subunit: CP_0886.
- Succinate <=> Fumarate. Quinone + Succinate <=> Hydroquinone + Fumarate (R02164, EC 1.3.5.1). Catalysed by succinate dehydrogenase flavoprotein subunit: CP_1083; succinate dehydrogenase iron-sulfur subunit: CP_1082; succinate dehydrogenase cytochrome b subunit: CP_1084.
- Fe-coproporphyrin III <=> Coproporphyrin III. Fe-coproporphyrin III + 2 H+ <=> Coproporphyrin III + Fe2+ (R11329, EC 4.99.1.9). Catalysed by protoporphyrin/coproporphyrin ferrochelatase: CP_0144.
- Aminofructose 6-phosphate <=> Iminoerythrose 4-phosphate. Aminofructose 6-phosphate + D-Ribose 5-phosphate <=> Iminoerythrose 4-phosphate + Sedoheptulose 7-phosphate (R06590, EC 2.2.1.1). Catalysed by transketolase: CP_0973.
- AMP <=> ADP. ATP + AMP <=> 2 ADP (R00127, EC 2.7.4.3). Catalysed by adenylate kinase: CP_0518.
- Xanthosine 5'-phosphate <=> Xanthosine. Xanthosine 5'-phosphate + H2O <=> Xanthosine + Orthophosphate (R02719, EC 3.1.3.5). Catalysed by 5'/3'-nucleotidase: CP_0499.
- L-Leucine <=> 4-Methyl-2-oxopentanoate. L-Leucine + H2O + NAD+ <=> 4-Methyl-2-oxopentanoate + Ammonia + NADH + H+ (R01088, EC 1.4.1.9). Catalysed by leucine dehydrogenase: CP_0947.
- Apo-[acyl-carrier protein] <=> Acyl-carrier protein. CoA + Apo-[acyl-carrier protein] <=> Adenosine 3',5'-bisphosphate + Acyl-carrier protein (R01625, EC 2.7.8.7). Catalysed by holo-[acyl-carrier protein] synthase: CP_0445.
- 2-Octaprenyl-6-methoxy-1,4-benzoquinone <=> 2-Octaprenyl-3-methyl-6-methoxy-1,4-benzoquinone. 2-Octaprenyl-6-methoxy-1,4-benzoquinone + S-Adenosyl-L-methionine <=> 2-Octaprenyl-3-methyl-6-methoxy-1,4-benzoquinone + S-Adenosyl-L-homocysteine (R04990). Catalysed by demethylmenaquinone methyltransferase / 2-methoxy-6-polyprenyl-1,4-benzoquinol methylase: CP_0238.
- (S)-3-Methyl-2-oxopentanoic acid + Enzyme N6-(lipoyl)lysine <=> [Dihydrolipoyllysine-residue (2-methylpropanoyl)transferase] S-(2-methylbutanoyl)dihydrolipoyllysine + CO2 (R04225, EC 1.2.4.4). Catalysed by 2-oxoisovalerate dehydrogenase E1 component: CP_0743.
- Enzyme N6-(dihydrolipoyl)lysine + NAD+ <=> Enzyme N6-(lipoyl)lysine + NADH + H+ (R07618, EC 1.8.1.4). Catalysed by dihydrolipoyl dehydrogenase: CP_1037.

## Other genes on the map
- CP_0898: fatty acid/phospholipid synthesis protein [K03621; EC 2.3.1.274]

This pathway is Biosynthesis of secondary metabolites - Chlamydia pneumoniae AR39.
KEGG pathway cpa01110
Class: Pathway map

## Modules complete in this genome
- Shikimate pathway, phosphoenolpyruvate + erythrose-4P => chorismate (M00022)
- Heme biosynthesis, plants and bacteria, glutamate => heme (M00121)

## Related pathways
- Glycolysis / Gluconeogenesis; Citrate cycle (TCA cycle); Pentose phosphate pathway; Ubiquinone and other terpenoid-quinone biosynthesis; Purine metabolism; Alanine, aspartate and glutamate metabolism; Glycine, serine and threonine metabolism; Monobactam biosynthesis; Cysteine and methionine metabolism; Valine, leucine and isoleucine degradation; Valine, leucine and isoleucine biosynthesis; Lysine biosynthesis; Phenylalanine, tyrosine and tryptophan biosynthesis; Starch and sucrose metabolism; Glycerophospholipid metabolism; Glyoxylate and dicarboxylate metabolism; Riboflavin metabolism; Pantothenate and CoA biosynthesis; Porphyrin metabolism; Terpenoid backbone biosynthesis
